One subsystem of AGORA2 Ruminococcaceae nov ERR1022409, a genome-scale metabolic model of Ruminococcaceae nov ERR1022409, version 2.01: 88 reactions and 9 genes.

- proton + Malonyl-[acyl-carrier protein] + Octanoyl-ACP (n-C8:0ACP) => 3-Oxodecanoyl-[acyl-carrier protein] + acyl carrier protein + Carbon dioxide in the cytosol. 3-oxoacyl-[acyl-carrier-protein] synthase (n-C10:0) (EC 2.3.1.41), encoded by ERR1022409.contigs.RAST.CDS.977 and ERR1022409.contigs.RAST.CDS.972. MetaNetX MNXR81380.
- 3-Oxodecanoyl-[acyl-carrier protein] + proton + Nicotinamide adenine dinucleotide phosphate - reduced <=> (R)-3-Hydroxydecanoyl-[acyl-carrier protein] + Nicotinamide adenine dinucleotide phosphate in the cytosol. 3-oxoacyl-[acyl-carrier-protein] reductase (n-C10:0) (EC 1.1.1.100), encoded by ERR1022409.contigs.RAST.CDS.1304 or ERR1022409.contigs.RAST.CDS.836 or ERR1022409.contigs.RAST.CDS.420 or ERR1022409.contigs.RAST.CDS.976 or ERR1022409.contigs.RAST.CDS.1016. MetaNetX MNXR68183.
- 10-methyl-undecanoyl-ACP + proton + Malonyl-[acyl-carrier protein] => 12-methyl-3-oxo-tridecanoyl-ACP + acyl carrier protein + Carbon dioxide in the cytosol. 10-methyl-undecanoyl-ACPmalonyl-[acyl-carrier-protein] C-acyltransferase (decarboxylating) (EC 2.3.1.41), encoded by ERR1022409.contigs.RAST.CDS.972 and ERR1022409.contigs.RAST.CDS.977. MetaNetX MNXR47572.
- 12-methyl-3-oxo-tridecanoyl-ACP + proton + Nicotinamide adenine dinucleotide phosphate - reduced <=> 12-methyl-3-hydroxy-tridecanoyl-ACP + Nicotinamide adenine dinucleotide phosphate in the cytosol. 12-methyl-3-oxo-tridecanoyl-ACPNADP+ oxidoreductase (EC 1.1.1.100), encoded by ERR1022409.contigs.RAST.CDS.836 or ERR1022409.contigs.RAST.CDS.1304 or ERR1022409.contigs.RAST.CDS.1016 or ERR1022409.contigs.RAST.CDS.976 or ERR1022409.contigs.RAST.CDS.420. MetaNetX MNXR27700.
- Decanoyl-ACP (n-C10:0ACP) + proton + Malonyl-[acyl-carrier protein] => 3-Oxododecanoyl-[acyl-carrier protein] + acyl carrier protein + Carbon dioxide in the cytosol. 3-oxoacyl-[acyl-carrier-protein] synthase (n-C12:0) (EC 2.3.1.41), encoded by ERR1022409.contigs.RAST.CDS.972 and ERR1022409.contigs.RAST.CDS.977. MetaNetX MNXR81381.
- 3-Oxododecanoyl-[acyl-carrier protein] + proton + Nicotinamide adenine dinucleotide phosphate - reduced <=> (R)-3-Hydroxydodecanoyl-[acyl-carrier protein] + Nicotinamide adenine dinucleotide phosphate in the cytosol. 3-oxoacyl-[acyl-carrier-protein] reductase (n-C12:0) (EC 1.1.1.100), encoded by ERR1022409.contigs.RAST.CDS.1304 or ERR1022409.contigs.RAST.CDS.836 or ERR1022409.contigs.RAST.CDS.420 or ERR1022409.contigs.RAST.CDS.1016 or ERR1022409.contigs.RAST.CDS.976. MetaNetX MNXR68184.
- 12-methyl-tridecanoyl-ACP + proton + Malonyl-[acyl-carrier protein] => 14-methyl-3-oxo-pentadecanoyl-ACP + acyl carrier protein + Carbon dioxide in the cytosol. 12-methyl-tridecanoyl-ACPmalonyl-[acyl-carrier-protein] C-acyltransferase (decarboxylating) (EC 2.3.1.41), encoded by ERR1022409.contigs.RAST.CDS.977 and ERR1022409.contigs.RAST.CDS.972. MetaNetX MNXR47573.
- 14-methyl-3-oxo-pentadecanoyl-ACP + proton + Nicotinamide adenine dinucleotide phosphate - reduced <=> 14-methyl-3-hydroxy-pentadecanoyl-ACP + Nicotinamide adenine dinucleotide phosphate in the cytosol. 14-methyl-3-oxo-pentadecanoyl-ACPNADP+ oxidoreductase (EC 1.1.1.100), encoded by ERR1022409.contigs.RAST.CDS.420 or ERR1022409.contigs.RAST.CDS.1016 or ERR1022409.contigs.RAST.CDS.976 or ERR1022409.contigs.RAST.CDS.836 or ERR1022409.contigs.RAST.CDS.1304. MetaNetX MNXR27704.
- Dodecanoyl-ACP (n-C12:0ACP) + proton + Malonyl-[acyl-carrier protein] => 3-Oxotetradecanoyl-[acyl-carrier protein] + acyl carrier protein + Carbon dioxide in the cytosol. 3-oxoacyl-[acyl-carrier-protein] synthase (n-C14:0) (EC 2.3.1.41), encoded by ERR1022409.contigs.RAST.CDS.972 and ERR1022409.contigs.RAST.CDS.977. MetaNetX MNXR81382.
- 3-Oxotetradecanoyl-[acyl-carrier protein] + proton + Nicotinamide adenine dinucleotide phosphate - reduced <=> (R)-3-Hydroxytetradecanoyl-[acyl-carrier protein] + Nicotinamide adenine dinucleotide phosphate in the cytosol. 3-oxoacyl-[acyl-carrier-protein] reductase (n-C14:0) (EC 1.1.1.100), encoded by ERR1022409.contigs.RAST.CDS.420 or ERR1022409.contigs.RAST.CDS.1016 or ERR1022409.contigs.RAST.CDS.976 or ERR1022409.contigs.RAST.CDS.836 or ERR1022409.contigs.RAST.CDS.1304. MetaNetX MNXR68185.
- proton + Malonyl-[acyl-carrier protein] + Myristoyl-ACP (n-C14:0ACP) => 3-Oxohexadecanoyl-[acyl-carrier protein] + acyl carrier protein + Carbon dioxide in the cytosol. 3-oxoacyl-[acyl-carrier-protein] synthase (n-C16:0) (EC 2.3.1.41), encoded by ERR1022409.contigs.RAST.CDS.972 and ERR1022409.contigs.RAST.CDS.977. MetaNetX MNXR81383.
- 3-Oxohexadecanoyl-[acyl-carrier protein] + proton + Nicotinamide adenine dinucleotide phosphate - reduced <=> R-3-hydroxypalmitoyl-[acyl-carrier protein] + Nicotinamide adenine dinucleotide phosphate in the cytosol. 3-oxoacyl-[acyl-carrier-protein] reductase (n-C16:0) (EC 1.1.1.100), encoded by ERR1022409.contigs.RAST.CDS.1304 or ERR1022409.contigs.RAST.CDS.836 or ERR1022409.contigs.RAST.CDS.420 or ERR1022409.contigs.RAST.CDS.1016 or ERR1022409.contigs.RAST.CDS.976. MetaNetX MNXR68186.
- proton + Malonyl-[acyl-carrier protein] + Palmitoyl-ACP (n-C16:0ACP) => 3-Oxooctadecanoyl-[acyl-carrier protein] + acyl carrier protein + Carbon dioxide in the cytosol. 3-oxoacyl-[acyl-carrier-protein] synthase (n-C18:0) (EC 2.3.1.41), encoded by ERR1022409.contigs.RAST.CDS.977 and ERR1022409.contigs.RAST.CDS.972. MetaNetX MNXR79893.
- 3-Oxooctadecanoyl-[acyl-carrier protein] + proton + Nicotinamide adenine dinucleotide phosphate - reduced <=> (R)-3-Hydroxyoctadecanoyl-[acyl-carrier protein] + Nicotinamide adenine dinucleotide phosphate in the cytosol. 3-oxoacyl-[acyl-carrier-protein] reductase (n-C18:0) (EC 1.1.1.100), encoded by ERR1022409.contigs.RAST.CDS.420 or ERR1022409.contigs.RAST.CDS.1016 or ERR1022409.contigs.RAST.CDS.976 or ERR1022409.contigs.RAST.CDS.836 or ERR1022409.contigs.RAST.CDS.1304. MetaNetX MNXR27735.
- 2-methylpropionyl-ACP,isobutyryl-ACP + proton + Malonyl-[acyl-carrier protein] => 4-methyl-3-oxo-pentanoyl-ACP + acyl carrier protein + Carbon dioxide in the cytosol. 2-methylpropionyl-ACPmalonyl-[acyl-carrier-protein] C-acyltransferase (decarboxylating) (EC 2.3.1.41), encoded by ERR1022409.contigs.RAST.CDS.977 and ERR1022409.contigs.RAST.CDS.972. MetaNetX MNXR47568.
- 4-methyl-3-oxo-pentanoyl-ACP + proton + Nicotinamide adenine dinucleotide phosphate - reduced <=> 4-methyl-3-hydroxy-pentanoyl-ACP + Nicotinamide adenine dinucleotide phosphate in the cytosol. 4-methyl-3-oxo-pentanoyl-ACPNADP+ oxidoreductase (EC 1.1.1.100), encoded by ERR1022409.contigs.RAST.CDS.1304 or ERR1022409.contigs.RAST.CDS.836 or ERR1022409.contigs.RAST.CDS.976 or ERR1022409.contigs.RAST.CDS.1016 or ERR1022409.contigs.RAST.CDS.420. MetaNetX MNXR27684.
- 3-methylbutanoyl-ACP,isovaleryl-ACP + proton + Malonyl-[acyl-carrier protein] => 5-methyl-3-oxo-hexanoyl-ACP + acyl carrier protein + Carbon dioxide in the cytosol. 3-methylbutanoyl-ACPmalonyl-[acyl-carrier-protein] C-acyltransferase (decarboxylating) (EC 2.3.1.41), encoded by ERR1022409.contigs.RAST.CDS.972 and ERR1022409.contigs.RAST.CDS.977. MetaNetX MNXR47561.
- 5-methyl-3-oxo-hexanoyl-ACP + proton + Nicotinamide adenine dinucleotide phosphate - reduced <=> 5-methyl-3-hydroxy-hexanoyl-ACP + Nicotinamide adenine dinucleotide phosphate in the cytosol. 5-methyl-3-oxo-hexanoyl-ACPNADP+ oxidoreductase (EC 1.1.1.100), encoded by ERR1022409.contigs.RAST.CDS.836 or ERR1022409.contigs.RAST.CDS.1304 or ERR1022409.contigs.RAST.CDS.420 or ERR1022409.contigs.RAST.CDS.976 or ERR1022409.contigs.RAST.CDS.1016. MetaNetX MNXR27659.
- 5-methyl-3-hydroxy-hexanoyl-ACP => 5-methyl-trans-hex-2-enoyl-ACP + Water in the cytosol. 5-methyl-3-hydroxy-hexanoyl-ACP hydro-lyase (EC 4.2.1.59), no gene assigned. MetaNetX MNXR27660.
- 5-methyl-trans-hex-2-enoyl-ACP + proton + Nicotinamide adenine dinucleotide phosphate - reduced => 5-methyl-hexanoyl-ACP + Nicotinamide adenine dinucleotide phosphate in the cytosol. 5mthex2eACP[c][e]:nad[c]P+ oxidoreductase (A-specific) (EC 1.3.1.10), no gene assigned. MetaNetX MNXR27661.
- 5-methyl-hexanoyl-ACP + proton + Malonyl-[acyl-carrier protein] => 7-methyl-3-oxo-octanoyl-ACP + acyl carrier protein + Carbon dioxide in the cytosol. 5-methyl-hexanoyl-ACPmalonyl-[acyl-carrier-protein] C-acyltransferase (decarboxylating) (EC 2.3.1.41), encoded by ERR1022409.contigs.RAST.CDS.972 and ERR1022409.contigs.RAST.CDS.977. MetaNetX MNXR47562.
- 7-methyl-3-oxo-octanoyl-ACP + proton + Nicotinamide adenine dinucleotide phosphate - reduced <=> 7-methyl-3-hydroxy-octanoyl-ACP + Nicotinamide adenine dinucleotide phosphate in the cytosol. 7-methyl-3-oxo-octanoyl-ACPNADP+ oxidoreductase (EC 1.1.1.100), encoded by ERR1022409.contigs.RAST.CDS.420 or ERR1022409.contigs.RAST.CDS.1016 or ERR1022409.contigs.RAST.CDS.976 or ERR1022409.contigs.RAST.CDS.1304 or ERR1022409.contigs.RAST.CDS.836. MetaNetX MNXR27663.
- 7-methyl-3-hydroxy-octanoyl-ACP => 7-methyl-trans-oct-2-enoyl-ACP + Water in the cytosol. 7-methyl-3-hydroxy-octanoyl-ACP hydro-lyase (EC 4.2.1.59), no gene assigned. MetaNetX MNXR27664.
- 7-methyl-trans-oct-2-enoyl-ACP + proton + Nicotinamide adenine dinucleotide phosphate - reduced => 7-methyl-octanoyl-ACP + Nicotinamide adenine dinucleotide phosphate in the cytosol. 7mtoct2eACP[c][e]:nad[c]P+ oxidoreductase (A-specific) (EC 1.3.1.10), no gene assigned. MetaNetX MNXR27665.
- 7-methyl-octanoyl-ACP + proton + Malonyl-[acyl-carrier protein] => 9-methyl-3-oxo-decanoyl-ACP + acyl carrier protein + Carbon dioxide in the cytosol. 7-methyl-octanoyl-ACPmalonyl-[acyl-carrier-protein] C-acyltransferase (decarboxylating) (EC 2.3.1.41), encoded by ERR1022409.contigs.RAST.CDS.972 and ERR1022409.contigs.RAST.CDS.977. MetaNetX MNXR47563.
- 9-methyl-3-oxo-decanoyl-ACP + proton + Nicotinamide adenine dinucleotide phosphate - reduced <=> 9-methyl-3-hydroxy-decanoyl-ACP + Nicotinamide adenine dinucleotide phosphate in the cytosol. 9-methyl-3-oxo-decanoyl-ACPNADP+ oxidoreductase (EC 1.1.1.100), encoded by ERR1022409.contigs.RAST.CDS.836 or ERR1022409.contigs.RAST.CDS.1304 or ERR1022409.contigs.RAST.CDS.420 or ERR1022409.contigs.RAST.CDS.1016 or ERR1022409.contigs.RAST.CDS.976. MetaNetX MNXR27667.
- 9-methyl-3-hydroxy-decanoyl-ACP => 9-methyl-trans-dec-2-enoyl-ACP + Water in the cytosol. 9-methyl-3-hydroxy-decanoyl-ACP hydro-lyase (EC 4.2.1.59), no gene assigned. MetaNetX MNXR27668.
- 9-methyl-trans-dec-2-enoyl-ACP + proton + Nicotinamide adenine dinucleotide - reduced => 9-methyl-decanoyl-ACP + Nicotinamide adenine dinucleotide in the cytosol. 9-methyl-trans-dec-2-enoyl-ACPNAD+ oxidoreductase (A-specific) (EC 1.3.1.9), no gene assigned. MetaNetX MNXR27715.
- 9-methyl-decanoyl-ACP + proton + Malonyl-[acyl-carrier protein] => 11-methyl-3-oxo-dodecanoyl-ACP + acyl carrier protein + Carbon dioxide in the cytosol. 9-methyl-decanoyl-ACPmalonyl-[acyl-carrier-protein] C-acyltransferase (decarboxylating) (EC 2.3.1.41), encoded by ERR1022409.contigs.RAST.CDS.977 and ERR1022409.contigs.RAST.CDS.972. MetaNetX MNXR47564.
- 11-methyl-3-oxo-dodecanoyl-ACP + proton + Nicotinamide adenine dinucleotide phosphate - reduced <=> 11-methyl-3-hydroxy-dodecanoyl-ACP + Nicotinamide adenine dinucleotide phosphate in the cytosol. 11-methyl-3-oxo-dodecanoyl-ACPNADP+ oxidoreductase (EC 1.1.1.100), encoded by ERR1022409.contigs.RAST.CDS.976 or ERR1022409.contigs.RAST.CDS.1016 or ERR1022409.contigs.RAST.CDS.420 or ERR1022409.contigs.RAST.CDS.1304 or ERR1022409.contigs.RAST.CDS.836. MetaNetX MNXR27671.
- 11-methyl-3-hydroxy-dodecanoyl-ACP => 11-methyl-trans-dodec-2-enoyl-ACP + Water in the cytosol. 11-methyl-3-hydroxy-dodecanoyl-ACP hydro-lyase (EC 4.2.1.59), no gene assigned. MetaNetX MNXR27672.
- 11-methyl-trans-dodec-2-enoyl-ACP + proton + Nicotinamide adenine dinucleotide - reduced => 11-methyl-dodecanoyl-ACP + Nicotinamide adenine dinucleotide in the cytosol. 11-methyl-trans-dodec-2-enoyl-ACPNAD+ oxidoreductase (A-specific) (EC 1.3.1.9), no gene assigned. MetaNetX MNXR27716.
- 11-methyl-dodecanoyl-ACP + proton + Malonyl-[acyl-carrier protein] => 13-methyl-3-oxo-tetra-decanoyl-ACP + acyl carrier protein + Carbon dioxide in the cytosol. 11-methyl-dodecanoyl-ACPmalonyl-[acyl-carrier-protein] C-acyltransferase (decarboxylating) (EC 2.3.1.41), encoded by ERR1022409.contigs.RAST.CDS.977 and ERR1022409.contigs.RAST.CDS.972. MetaNetX MNXR47565.
- 13-methyl-3-oxo-tetra-decanoyl-ACP + proton + Nicotinamide adenine dinucleotide phosphate - reduced <=> 13-methyl-3-hydroxy-tetra-decanoyl-ACP + Nicotinamide adenine dinucleotide phosphate in the cytosol. 13-methyl-3-oxo-tetra-decanoyl-ACPNADP+ oxidoreductase (EC 1.1.1.100), encoded by ERR1022409.contigs.RAST.CDS.1304 or ERR1022409.contigs.RAST.CDS.836 or ERR1022409.contigs.RAST.CDS.420 or ERR1022409.contigs.RAST.CDS.1016 or ERR1022409.contigs.RAST.CDS.976. MetaNetX MNXR27675.
- 13-methyl-3-hydroxy-tetra-decanoyl-ACP => 13-methyl-trans-tetra-dec-2-enoyl-ACP + Water in the cytosol. 13-methyl-3-hydroxy-tetra-decanoyl-ACP hydro-lyase (EC 4.2.1.59), no gene assigned. MetaNetX MNXR27676.
- 13-methyl-trans-tetra-dec-2-enoyl-ACP + proton + Nicotinamide adenine dinucleotide - reduced => 13-methyl-tetra-decanoyl-ACP + Nicotinamide adenine dinucleotide in the cytosol. 13-methyl-trans-tetra-dec-2-enoyl-ACPNAD+ oxidoreductase (A-specific) (EC 1.3.1.9), no gene assigned. MetaNetX MNXR27717.
- 13-methyl-tetra-decanoyl-ACP + proton + Malonyl-[acyl-carrier protein] => 15-methyl-3-oxo-hexa-decanoyl-ACP + acyl carrier protein + Carbon dioxide in the cytosol. 13-methyl-tetra-decanoyl-ACPmalonyl-[acyl-carrier-protein] C-acyltransferase (decarboxylating) (EC 2.3.1.41), encoded by ERR1022409.contigs.RAST.CDS.972 and ERR1022409.contigs.RAST.CDS.977. MetaNetX MNXR47566.
- 15-methyl-3-oxo-hexa-decanoyl-ACP + proton + Nicotinamide adenine dinucleotide phosphate - reduced <=> 15-methyl-3-hydroxy-hexa-decanoyl-ACP + Nicotinamide adenine dinucleotide phosphate in the cytosol. 15-methyl-3-oxo-hexa-decanoyl-ACPNADP+ oxidoreductase (EC 1.1.1.100), encoded by ERR1022409.contigs.RAST.CDS.836 or ERR1022409.contigs.RAST.CDS.1304 or ERR1022409.contigs.RAST.CDS.420 or ERR1022409.contigs.RAST.CDS.976 or ERR1022409.contigs.RAST.CDS.1016. MetaNetX MNXR27679.
- 15-methyl-3-hydroxy-hexa-decanoyl-ACP => 15-methyl-trans-hexa-dec-2-enoyl-ACP + Water in the cytosol. 15-methyl-3-hydroxy-hexa-decanoyl-ACP hydro-lyase (EC 4.2.1.59), no gene assigned. MetaNetX MNXR27680.
- 15-methyl-trans-hexa-dec-2-enoyl-ACP + proton + Nicotinamide adenine dinucleotide phosphate - reduced => 15-methyl-hexa-decanoyl-ACP + Nicotinamide adenine dinucleotide phosphate in the cytosol. 15mtpalm2eACP[c][e]:nad[c]P+ oxidoreductase (A-specific) (EC 1.3.1.10), no gene assigned. MetaNetX MNXR27681.
- 2-methylbutanoyl-ACP,2-methylbutyryl-ACP + proton + Malonyl-[acyl-carrier protein] => 4-methyl-3-oxo-hexanoyl-ACP + acyl carrier protein + Carbon dioxide in the cytosol. 4-methyl-3-oxo-hexanoyl-ACPmalonyl-[acyl-carrier-protein] C-acyltransferase (decarboxylating) (EC 2.3.1.41), encoded by ERR1022409.contigs.RAST.CDS.977 and ERR1022409.contigs.RAST.CDS.972. MetaNetX MNXR47554.
- 4-methyl-3-oxo-hexanoyl-ACP + proton + Nicotinamide adenine dinucleotide phosphate - reduced <=> 4-methyl-3-hydroxy-hexanoyl-ACP + Nicotinamide adenine dinucleotide phosphate in the cytosol. 4-methyl-3-oxo-hexanoyl-ACPNADP+ oxidoreductase (EC 1.1.1.100), encoded by ERR1022409.contigs.RAST.CDS.1304 or ERR1022409.contigs.RAST.CDS.836 or ERR1022409.contigs.RAST.CDS.976 or ERR1022409.contigs.RAST.CDS.1016 or ERR1022409.contigs.RAST.CDS.420. MetaNetX MNXR27634.
- 4-methyl-3-hydroxy-hexanoyl-ACP => 4-methyl-trans-hex-2-enoyl-ACP + Water in the cytosol. 4-methyl-3-hydroxy-hexanoyl-ACP hydro-lyase (EC 4.2.1.59), no gene assigned. MetaNetX MNXR27635.
- 4-methyl-trans-hex-2-enoyl-ACP + proton + Nicotinamide adenine dinucleotide phosphate - reduced => 4-methyl-hexanoyl-ACP + Nicotinamide adenine dinucleotide phosphate in the cytosol. 4mthex2eACP[c][e]:nad[c]P+ oxidoreductase (A-specific) (EC 1.3.1.10), no gene assigned. MetaNetX MNXR27636.
- 4-methyl-hexanoyl-ACP + proton + Malonyl-[acyl-carrier protein] => 6-methyl-3-oxo-octanoyl-ACP + acyl carrier protein + Carbon dioxide in the cytosol. 4-methyl-hexanoyl-ACPmalonyl-[acyl-carrier-protein] C-acyltransferase (decarboxylating) (EC 2.3.1.41), encoded by ERR1022409.contigs.RAST.CDS.977 and ERR1022409.contigs.RAST.CDS.972. MetaNetX MNXR47555.
- 6-methyl-3-oxo-octanoyl-ACP + proton + Nicotinamide adenine dinucleotide phosphate - reduced <=> 6-methyl-3-hydroxy-octanoyl-ACP + Nicotinamide adenine dinucleotide phosphate in the cytosol. 6-methyl-3-oxo-octanoyl-ACPNADP+ oxidoreductase (EC 1.1.1.100), encoded by ERR1022409.contigs.RAST.CDS.1304 or ERR1022409.contigs.RAST.CDS.836 or ERR1022409.contigs.RAST.CDS.420 or ERR1022409.contigs.RAST.CDS.976 or ERR1022409.contigs.RAST.CDS.1016. MetaNetX MNXR27638.
- 6-methyl-3-hydroxy-octanoyl-ACP => 6-methyl-trans-oct-2-enoyl-ACP + Water in the cytosol. 6-methyl-3-hydroxy-octanoyl-ACP hydro-lyase (EC 4.2.1.59), no gene assigned. MetaNetX MNXR27639.
- 6-methyl-trans-oct-2-enoyl-ACP + proton + Nicotinamide adenine dinucleotide - reduced => 6-methyl-octanoyl-ACP + Nicotinamide adenine dinucleotide in the cytosol. 6-methyl-trans-oct-2-enoyl-ACPNAD+ oxidoreductase (A-specific) (EC 1.3.1.9), no gene assigned. MetaNetX MNXR27708.
- 6-methyl-octanoyl-ACP + proton + Malonyl-[acyl-carrier protein] => 8-methyl-3-oxo-decanoyl-ACP + acyl carrier protein + Carbon dioxide in the cytosol. 6-methyl-octanoyl-ACPmalonyl-[acyl-carrier-protein] C-acyltransferase (decarboxylating) (EC 2.3.1.41), encoded by ERR1022409.contigs.RAST.CDS.977 and ERR1022409.contigs.RAST.CDS.972. MetaNetX MNXR47556.
- 8-methyl-3-oxo-decanoyl-ACP + proton + Nicotinamide adenine dinucleotide phosphate - reduced <=> 8-methyl-3-hydroxy-decanoyl-ACP + Nicotinamide adenine dinucleotide phosphate in the cytosol. 8-methyl-3-oxo-decanoyl-ACPNADP+ oxidoreductase (EC 1.1.1.100), encoded by ERR1022409.contigs.RAST.CDS.976 or ERR1022409.contigs.RAST.CDS.1016 or ERR1022409.contigs.RAST.CDS.420 or ERR1022409.contigs.RAST.CDS.1304 or ERR1022409.contigs.RAST.CDS.836. MetaNetX MNXR27642.
- 8-methyl-3-hydroxy-decanoyl-ACP => 8-methyl-trans-dec-2-enoyl-ACP + Water in the cytosol. 8-methyl-3-hydroxy-decanoyl-ACP hydro-lyase (EC 4.2.1.59), no gene assigned. MetaNetX MNXR27643.
- 8-methyl-trans-dec-2-enoyl-ACP + proton + Nicotinamide adenine dinucleotide - reduced => 8-methyl-decanoyl-ACP + Nicotinamide adenine dinucleotide in the cytosol. 8-methyl-trans-dec-2-enoyl-ACPNAD+ oxidoreductase (A-specific) (EC 1.3.1.9), no gene assigned. MetaNetX MNXR27709.
- 8-methyl-decanoyl-ACP + proton + Malonyl-[acyl-carrier protein] => 10-methyl-3-oxo-dodecanoyl-ACP + acyl carrier protein + Carbon dioxide in the cytosol. 8-methyl-decanoyl-ACPmalonyl-[acyl-carrier-protein] C-acyltransferase (decarboxylating) (EC 2.3.1.41), encoded by ERR1022409.contigs.RAST.CDS.977 and ERR1022409.contigs.RAST.CDS.972. MetaNetX MNXR47557.
- 10-methyl-3-oxo-dodecanoyl-ACP + proton + Nicotinamide adenine dinucleotide phosphate - reduced <=> 10-methyl-3-hydroxy-dodecanoyl-ACP + Nicotinamide adenine dinucleotide phosphate in the cytosol. 10-methyl-3-oxo-dodecanoyl-ACPNADP+ oxidoreductase (EC 1.1.1.100), encoded by ERR1022409.contigs.RAST.CDS.836 or ERR1022409.contigs.RAST.CDS.1304 or ERR1022409.contigs.RAST.CDS.420 or ERR1022409.contigs.RAST.CDS.976 or ERR1022409.contigs.RAST.CDS.1016. MetaNetX MNXR27646.
- 10-methyl-3-hydroxy-dodecanoyl-ACP => 10-methyl-trans-dodec-2-enoyl-ACP + Water in the cytosol. 10-methyl-3-hydroxy-dodecanoyl-ACP hydro-lyase (EC 4.2.1.59), no gene assigned. MetaNetX MNXR27647.
- 10-methyl-trans-dodec-2-enoyl-ACP + proton + Nicotinamide adenine dinucleotide phosphate - reduced => 10-methyl-dodecanoyl-ACP + Nicotinamide adenine dinucleotide phosphate in the cytosol. 10mtddec2eACP[c][e]:nad[c]P+ oxidoreductase (A-specific) (EC 1.3.1.10), no gene assigned. MetaNetX MNXR27648.
- 10-methyl-dodecanoyl-ACP + proton + Malonyl-[acyl-carrier protein] => 12-methyl-3-oxo-tetra-decanoyl-ACP + acyl carrier protein + Carbon dioxide in the cytosol. 10-methyl-dodecanoyl-ACPmalonyl-[acyl-carrier-protein] C-acyltransferase (decarboxylating) (EC 2.3.1.41), encoded by ERR1022409.contigs.RAST.CDS.977 and ERR1022409.contigs.RAST.CDS.972. MetaNetX MNXR47558.
- 12-methyl-3-oxo-tetra-decanoyl-ACP + proton + Nicotinamide adenine dinucleotide phosphate - reduced <=> 12-methyl-3-hydroxy-tetra-decanoyl-ACP + Nicotinamide adenine dinucleotide phosphate in the cytosol. 12-methyl-3-oxo-tetra-decanoyl-ACPNADP+ oxidoreductase (EC 1.1.1.100), encoded by ERR1022409.contigs.RAST.CDS.420 or ERR1022409.contigs.RAST.CDS.976 or ERR1022409.contigs.RAST.CDS.1016 or ERR1022409.contigs.RAST.CDS.836 or ERR1022409.contigs.RAST.CDS.1304. MetaNetX MNXR27650.
- 12-methyl-3-hydroxy-tetra-decanoyl-ACP => 12-methyl-trans-tetra-dec-2-enoyl-ACP + Water in the cytosol. 12-methyl-3-hydroxy-tetra-decanoyl-ACP hydro-lyase (EC 4.2.1.59), no gene assigned. MetaNetX MNXR27651.
- 12-methyl-trans-tetra-dec-2-enoyl-ACP + proton + Nicotinamide adenine dinucleotide - reduced => 12-methyl-tetra-decanoyl-ACP + Nicotinamide adenine dinucleotide in the cytosol. 12-methyl-trans-tetra-dec-2-enoyl-ACPNAD+ oxidoreductase (A-specific) (EC 1.3.1.9), no gene assigned. MetaNetX MNXR27711.
- 12-methyl-tetra-decanoyl-ACP + proton + Malonyl-[acyl-carrier protein] => 14-methyl-3-oxo-hexa-decanoyl-ACP + acyl carrier protein + Carbon dioxide in the cytosol. 12-methyl-tetra-decanoyl-ACPmalonyl-[acyl-carrier-protein] C-acyltransferase (decarboxylating) (EC 2.3.1.41), encoded by ERR1022409.contigs.RAST.CDS.977 and ERR1022409.contigs.RAST.CDS.972. MetaNetX MNXR47559.
- 14-methyl-3-oxo-hexa-decanoyl-ACP + proton + Nicotinamide adenine dinucleotide phosphate - reduced <=> 14-methyl-3-hydroxy-hexa-decanoyl-ACP + Nicotinamide adenine dinucleotide phosphate in the cytosol. 14-methyl-3-oxo-hexa-decanoyl-ACPNADP+ oxidoreductase (EC 1.1.1.100), encoded by ERR1022409.contigs.RAST.CDS.1016 or ERR1022409.contigs.RAST.CDS.976 or ERR1022409.contigs.RAST.CDS.420 or ERR1022409.contigs.RAST.CDS.1304 or ERR1022409.contigs.RAST.CDS.836. MetaNetX MNXR27654.
- 14-methyl-3-hydroxy-hexa-decanoyl-ACP => 14-methyl-trans-hexa-dec-2-enoyl-ACP + Water in the cytosol. 14-methyl-3-hydroxy-hexa-decanoyl-ACP hydro-lyase (EC 4.2.1.59), no gene assigned. MetaNetX MNXR27655.
- 14-methyl-trans-hexa-dec-2-enoyl-ACP + proton + Nicotinamide adenine dinucleotide phosphate - reduced => 14-methyl-hexa-decanoyl-ACP + Nicotinamide adenine dinucleotide phosphate in the cytosol. 14mtpalm2eACP[c][e]:nad[c]P+ oxidoreductase (A-specific) (EC 1.3.1.10), no gene assigned. MetaNetX MNXR27656.
- 4-methyl-pentanoyl-ACP + proton + Malonyl-[acyl-carrier protein] => 6-methyl-3-oxo-heptanoyl-ACP + acyl carrier protein + Carbon dioxide in the cytosol. 4-methyl-pentanoyl-ACPmalonyl-[acyl-carrier-protein] C-acyltransferase (decarboxylating) (EC 2.3.1.41), encoded by ERR1022409.contigs.RAST.CDS.972 and ERR1022409.contigs.RAST.CDS.977. MetaNetX MNXR47569.
- 6-methyl-3-oxo-heptanoyl-ACP + proton + Nicotinamide adenine dinucleotide phosphate - reduced <=> 6-methyl-3-hydroxy-heptanoyl-ACP + Nicotinamide adenine dinucleotide phosphate in the cytosol. 6-methyl-3-oxo-heptanoyl-ACPNADP+ oxidoreductase (EC 1.1.1.100), encoded by ERR1022409.contigs.RAST.CDS.420 or ERR1022409.contigs.RAST.CDS.976 or ERR1022409.contigs.RAST.CDS.1016 or ERR1022409.contigs.RAST.CDS.836 or ERR1022409.contigs.RAST.CDS.1304. MetaNetX MNXR27688.
- Butyryl-ACP (n-C4:0ACP) + proton + Malonyl-[acyl-carrier protein] => 3-Oxohexanoyl-[acyl-carrier protein] + acyl carrier protein + Carbon dioxide in the cytosol. 3-oxoacyl-[acyl-carrier-protein] synthase (n-C6:0) (EC 2.3.1.41), encoded by ERR1022409.contigs.RAST.CDS.977 and ERR1022409.contigs.RAST.CDS.972. MetaNetX MNXR81385.
- 3-Oxohexanoyl-[acyl-carrier protein] + proton + Nicotinamide adenine dinucleotide phosphate - reduced <=> (R)-3-Hydroxyhexanoyl-[acyl-carrier protein] + Nicotinamide adenine dinucleotide phosphate in the cytosol. 3-oxoacyl-[acyl-carrier-protein] reductase (n-C6:0) (EC 1.1.1.100), encoded by ERR1022409.contigs.RAST.CDS.836 or ERR1022409.contigs.RAST.CDS.1304 or ERR1022409.contigs.RAST.CDS.420 or ERR1022409.contigs.RAST.CDS.976 or ERR1022409.contigs.RAST.CDS.1016. MetaNetX MNXR68190.
- 6-methyl-heptanoyl-ACP + proton + Malonyl-[acyl-carrier protein] => 8-methyl-3-oxo-nonanoyl-ACP + acyl carrier protein + Carbon dioxide in the cytosol. 6-methyl-heptanoyl-ACPmalonyl-[acyl-carrier-protein] C-acyltransferase (decarboxylating) (EC 2.3.1.41), encoded by ERR1022409.contigs.RAST.CDS.972 and ERR1022409.contigs.RAST.CDS.977. MetaNetX MNXR47570.
- 8-methyl-3-oxo-nonanoyl-ACP + proton + Nicotinamide adenine dinucleotide phosphate - reduced <=> 8-methyl-3-hydroxy-nonanoyl-ACP + Nicotinamide adenine dinucleotide phosphate in the cytosol. 8-methyl-3-oxo-nonanoyl-ACPNADP+ oxidoreductase (EC 1.1.1.100), encoded by ERR1022409.contigs.RAST.CDS.1016 or ERR1022409.contigs.RAST.CDS.976 or ERR1022409.contigs.RAST.CDS.420 or ERR1022409.contigs.RAST.CDS.836 or ERR1022409.contigs.RAST.CDS.1304. MetaNetX MNXR27692.
- proton + Hexanoyl-ACP (n-C6:0ACP) + Malonyl-[acyl-carrier protein] => 3-Oxooctanoyl-[acyl-carrier protein] + acyl carrier protein + Carbon dioxide in the cytosol. 3-oxoacyl-[acyl-carrier-protein] synthase (n-C8:0) (EC 2.3.1.41), encoded by ERR1022409.contigs.RAST.CDS.972 and ERR1022409.contigs.RAST.CDS.977. MetaNetX MNXR81386.
- 3-Oxooctanoyl-[acyl-carrier protein] + proton + Nicotinamide adenine dinucleotide phosphate - reduced <=> (R)-3-Hydroxyoctanoyl-[acyl-carrier protein] + Nicotinamide adenine dinucleotide phosphate in the cytosol. 3-oxoacyl-[acyl-carrier-protein] reductase (n-C8:0) (EC 1.1.1.100), encoded by ERR1022409.contigs.RAST.CDS.836 or ERR1022409.contigs.RAST.CDS.1304 or ERR1022409.contigs.RAST.CDS.976 or ERR1022409.contigs.RAST.CDS.1016 or ERR1022409.contigs.RAST.CDS.420. MetaNetX MNXR68191.
- 8-methyl-nonanoyl-ACP + proton + Malonyl-[acyl-carrier protein] => 10-methyl-3-oxo-undecanoyl-ACP + acyl carrier protein + Carbon dioxide in the cytosol. 8-methyl-nonanoyl-ACPmalonyl-[acyl-carrier-protein] C-acyltransferase (decarboxylating) (EC 2.3.1.41), encoded by ERR1022409.contigs.RAST.CDS.977 and ERR1022409.contigs.RAST.CDS.972. MetaNetX MNXR47571.
- 10-methyl-3-oxo-undecanoyl-ACP + proton + Nicotinamide adenine dinucleotide phosphate - reduced <=> 10-methyl-3-hydroxy-undecanoyl-ACP + Nicotinamide adenine dinucleotide phosphate in the cytosol. 10-methyl-3-oxo-undecanoyl-ACPNADP+ oxidoreductase (EC 1.1.1.100), encoded by ERR1022409.contigs.RAST.CDS.836 or ERR1022409.contigs.RAST.CDS.1304 or ERR1022409.contigs.RAST.CDS.976 or ERR1022409.contigs.RAST.CDS.1016 or ERR1022409.contigs.RAST.CDS.420. MetaNetX MNXR27696.
- (R)-3-hydroxybutanoyl-CoA(4-) <=> crotonoyl-CoA(4-) + Water in the cytosol. 3-hydroxyacyl-CoA ((R)-3-hydroxybutanoyl-CoA) (EC 4.2.1.55), encoded by ERR1022409.contigs.RAST.CDS.2914. MetaNetX MNXR154.
- ATP + Coenzyme A + tetradecanoate (n-C14:0) => AMP + Diphosphate + Tetradecanoyl-CoA (n-C14:0CoA) in the cytosol. Fatty-Acid- Coenzyme A Ligase (Tetradecanoate) (EC 6.2.1.3), encoded by ERR1022409.contigs.RAST.CDS.2967.
- ATP + Coenzyme A + Hexadecanoate (n-C16:0) => AMP + Palmitoyl-CoA (n-C16:0CoA) + Diphosphate in the cytosol. C160 Fatty Acid Activation (EC 6.2.1.3), encoded by ERR1022409.contigs.RAST.CDS.2967.
- ATP + Coenzyme A + Hexadecenoate (n-C16:1) <=> AMP + Hexadecenoyl-CoA (n-C16:1CoA) + Diphosphate in the cytosol. Fatty-Acid- Coenzyme A Ligase (Hexadecenoate), encoded by ERR1022409.contigs.RAST.CDS.2967. MetaNetX MNXR99156.
- ATP + Coenzyme A + octadecanoate (n-C18:0) => AMP + Diphosphate + Stearoyl-CoA (n-C18:0CoA) in the cytosol. C180 Fatty Acid Activation (EC 6.2.1.3), encoded by ERR1022409.contigs.RAST.CDS.2967.
- ATP + Coenzyme A + octadecenoate (n-C18:1) => AMP + Octadecenoyl-CoA (n-C18:1CoA) + Diphosphate in the cytosol. C181 Fatty Acid Activation (EC 6.2.1.3), encoded by ERR1022409.contigs.RAST.CDS.2967.
- ATP + Coenzyme A + Fatty acid (Anteiso-C15:0) <=> fa4coa,Anteiso-C15:0 CoA Anteisopentadecanoyl-CoA + AMP + Diphosphate in the cytosol. fatty-acid--CoA ligase (ANTEISO15) (EC 6.2.1.3), encoded by ERR1022409.contigs.RAST.CDS.2967. MetaNetX MNXR27602.
- ATP + Coenzyme A + Fatty acid (Anteiso-C17:0) <=> fa12coa,Anteiso-C17:0 CoA Anteisoheptadecanoyl-CoA + AMP + Diphosphate in the cytosol. fatty-acid--CoA ligase (ANTEISO17) (EC 6.2.1.3), encoded by ERR1022409.contigs.RAST.CDS.2967. MetaNetX MNXR27605.
- ATP + Coenzyme A + Fatty acid (Iso-C14:0) <=> AMP + fa1coa,Iso-C14:0 CoA Isotetradecanoyl-CoA + Diphosphate in the cytosol. fatty-acid--CoA ligase (ISO14) (EC 6.2.1.3), encoded by ERR1022409.contigs.RAST.CDS.2967. MetaNetX MNXR27601.
- ATP + Coenzyme A + Fatty acid (Iso-C15:0) <=> AMP + fa3coa,Iso-C15:0 CoA Isopentadecanoyl-CoA + Diphosphate in the cytosol. fatty-acid--CoA ligase (ISO15) (EC 6.2.1.3), encoded by ERR1022409.contigs.RAST.CDS.2967. MetaNetX MNXR27603.
- ATP + Coenzyme A + Fatty acid (iso-C16:0) <=> AMP + fa6coa,Iso-C16:0 CoA Isohexadecanoyl-CoA + Diphosphate in the cytosol. fatty-acid--CoA ligase (ISO16) (EC 6.2.1.3), encoded by ERR1022409.contigs.RAST.CDS.2967. MetaNetX MNXR27604.
- ATP + Coenzyme A + Fatty acid (Iso-C17:0) <=> AMP + fa11coa, Iso-C17:0 CoA Isoheptadecanoyl-CoA + Diphosphate in the cytosol. fatty-acid--CoA ligase (ISO17) (EC 6.2.1.3), encoded by ERR1022409.contigs.RAST.CDS.2967. MetaNetX MNXR27606.
- Acetyl-ACP + proton + Malonyl-[acyl-carrier protein] => acyl carrier protein + Acetoacetyl-ACP + Carbon dioxide in the cytosol. beta-ketoacyl-ACP synthase (EC 2.3.1.41), encoded by ERR1022409.contigs.RAST.CDS.977 and ERR1022409.contigs.RAST.CDS.972. MetaNetX MNXR83172.
- Acetoacetyl-ACP + proton + Nicotinamide adenine dinucleotide phosphate - reduced <=> (3R)-3-Hydroxyacyl-[acyl-carrier protein] + Nicotinamide adenine dinucleotide phosphate in the cytosol. 3-oxoacyl-[acyl-carrier-protein] reductase (n-C4:0) (EC 1.1.1.100), encoded by ERR1022409.contigs.RAST.CDS.420 or ERR1022409.contigs.RAST.CDS.1016 or ERR1022409.contigs.RAST.CDS.976 or ERR1022409.contigs.RAST.CDS.836 or ERR1022409.contigs.RAST.CDS.1304. MetaNetX MNXR74285.

Genes: ERR1022409.contigs.RAST.CDS.1304, ERR1022409.contigs.RAST.CDS.836, ERR1022409.contigs.RAST.CDS.420, ERR1022409.contigs.RAST.CDS.976, ERR1022409.contigs.RAST.CDS.1016, ERR1022409.contigs.RAST.CDS.977, ERR1022409.contigs.RAST.CDS.972, ERR1022409.contigs.RAST.CDS.2914, ERR1022409.contigs.RAST.CDS.2967

Subsystem: Fatty acid synthesis